Cardiolipin Biosynthesis CL(20:3(11Z,14Z,17Z)/18:4(6Z,9Z,12Z,15Z)/22:5(7Z,10Z,13Z,16Z,19Z)/20:2(11Z,14Z)) (SMP0326501)

Organism: Mus musculus
Category: Metabolite Pathway / Metabolic

Description:
Cardiolipin (CL) is an important component of the inner mitochondrial membrane where it constitutes about 20% of the total lipid composition. It is essential for the optimal function of numerous enzymes that are involved in mitochondrial energy metabolism (Wikipedia). Cardiolipin biosynthesis occurs mainly in the mitochondria, but there also exists an alternative synthesis route for CDP-diacylglycerol that takes place in the endoplasmic reticulum. This second route may supplement this pathway. All membrane-localized enzymes are coloured dark green in the image. First, dihydroxyacetone phosphate (or glycerone phosphate) from glycolysis is used by the cytosolic enzyme glycerol-3-phosphate dehydrogenase [NAD(+)] to synthesize sn-glycerol 3-phosphate. Second, the mitochondrial outer membrane enzyme glycerol-3-phosphate acyltransferase esterifies an acyl-group to the sn-1 position of sn-glycerol 3-phosphate to form 1-acyl-sn-glycerol 3-phosphate (lysophosphatidic acid or LPA). Third, the enzyme 1-acyl-sn-glycerol-3-phosphate acyltransferase converts LPA into phosphatidic acid (PA or 1,2-diacyl-sn-glycerol 3-phosphate) by esterifying an acyl-group to the sn-2 position of the glycerol backbone. PA is then transferred to the inner mitochondrial membrane to continue cardiolipin synthesis. Fourth, magnesium-dependent phosphatidate cytidylyltransferase catalyzes the conversion of PA into CDP-diacylglycerol. Fifth, CDP-diacylglycerol--glycerol-3-phosphate 3-phosphatidyltransferase synthesizes phosphatidylglycerophosphate (PGP). Sixth, phosphatidylglycerophosphatase and protein-tyrosine phosphatase dephosphorylates PGP to form phosphatidylglycerol (PG). Last, cardiolipin synthase catalyzes the synthesis of cardiolipin by transferring a phosphatidyl group from a second CDP-diacylglycerol to PG. It requires a divalent metal cation cofactor.

Reactions among these elements:
1. Dihydroxyacetone phosphate + NADH => Glycerol 3-phosphate + NAD; enzyme: Glycerol-3-phosphate dehydrogenase [NAD(+)], cytoplasmic (Gpd1)

Proteins:
Glycerol-3-phosphate dehydrogenase [NAD(+)], cytoplasmic (Gpd1, P13707); Glycerol-3-phosphate dehydrogenase [NAD(+)], cytoplasmic (Gpd1, Q5DTS5); 1-Acyl-sn-glycerol-3-phosphate acyltransferase epsilon (Agpat5, Q9D1E8); 1-acyl-sn-glycerol-3-phosphate acyltransferase epsilon (Agpat5, Q8CGN6); Phosphatidate cytidylyltransferase 2 (Cds2, Q99L43); Phosphatidate cytidylyltransferase 2 (Cds2, Q6NSU1); CDP-diacylglycerol--glycerol-3-phosphate 3-phosphatidyltransferase, mitochondrial (Pgs1, Q8BHF7); CDP-diacylglycerol--glycerol-3-phosphate 3-phosphatidyltransferase, mitochondrial (Pgs1, Q8R4R7); Phosphatidylglycerophosphatase and protein-tyrosine phosphatase 1 (Ptpmt1, Q66GT5); Phosphatidylglycerophosphatase and protein-tyrosine phosphatase 1 (Ptpmt1, Q9D622); Glycerol-3-phosphate acyltransferase; Cardiolipin synthase

Genes in the diagram:
Gpam, Crls1

Metabolites:
Coenzyme A; Cytidine monophosphate; Cytidine triphosphate; Dihydroxyacetone phosphate; Eicosatrienoyl-CoA; Glycerol 3-phosphate; Hydrogen Ion; NAD; NADH; PG(16:0/16:0); Phosphate; Pyrophosphate; Stearidonoyl-CoA; Water

References:
PMID 3027100, PMID 3755721, PMID 3015943, PMID 1721057, PMID 16682971, PMID 16141072